AGORA2 Pseudomonas putida SJTE 1: Nucleotide salvage pathway
Organism: Pseudomonas putida SJTE 1
4 reactions and 4 genes.
Reactions are grouped by the subsystem they have in other AGORA2 strains.

reaction | equation | compartment | EC | gene rule | PMID
ADPT: Adenine Phosphoribosyltransferase | Adenine + 5-Phospho-alpha-D-ribose 1-diphosphate → AMP + Diphosphate | cytoplasm | 2.4.2.7, 2.4.2.8 | A210_RS08000 | -
GUAPRT: Guanine Phosphoribosyltransferase | Guanine + 5-Phospho-alpha-D-ribose 1-diphosphate → GMP + Diphosphate | cytoplasm | 2.4.2.22, 2.4.2.7, 2.4.2.8 | A210_RS03690 | -
HXPRT: Hypoxanthine Phosphoribosyltransferase (Hypoxanthine) | Hypoxanthine + 5-Phospho-alpha-D-ribose 1-diphosphate → IMP + Diphosphate | cytoplasm | 2.4.2.8 | A210_RS03690 | -
UPPRT: uracil phosphoribosyltransferase | 5-Phospho-alpha-D-ribose 1-diphosphate + uracil → Diphosphate + UMP | cytoplasm | 2.4.2.9 | A210_RS24955 and (A210_RS03685 or A210_RS24955) | -

Genes: A210_RS08000, A210_RS03690, A210_RS24955, A210_RS03685